AGORA2 Campylobacter jejuni subsp jejuni 51037: Pyruvate metabolism
Organism: Campylobacter jejuni subsp jejuni 51037
14 reactions and 18 genes.

- Acetyl-CoA + Carboxybiotin-carboxyl-carrier protein => Holocarboxylase (biotin covalent bound to Lys residue of apoC) + Malonyl-CoA in the cytosol. Acetyl-CoA:carbon-dioxide ligase (ADP-forming) (EC 6.4.1.2), encoded by CJE28_RS04145 and CJE28_RS05470. MetaNetX MNXR48676.
- Acetate + ATP <=> Acetyl phosphate + ADP in the cytosol. acetate kinase (EC 2.7.2.1), encoded by WP_002874682.1 or CJE28_RS08085. MetaNetX MNXR390.
- Acetyl-CoA + phosphate <=> Acetyl phosphate + CoA in the cytosol. phosphotransacetylase (EC 2.3.1.8), encoded by WP_002914086.1 or CJE28_RS08080. MetaNetX MNXR4502.
- (R)-Acetoin <=> (S)-Acetoin in the cytosol. (R)-Acetoin racemase, encoded by WP_002859889.1 or CJE28_RS05445.
- NAD+ + (S)-2-Hydroxyglutarate <=> 2-Oxoglutarate + H+ + NADH in the cytosol. (S)-alpha-hydroxyglutarate dehydrogenase, encoded by WP_002869169.1.
- D-Glyceraldehyde + H+ + NADH <=> Glycerol + NAD+ in the cytosol. alcohol dehydrogenase (glycerol) (EC 1.1.1.1), encoded by CJE28_RS03610 or WP_002915008.1. MetaNetX MNXR68334.
- D-lactate + NAD+ <=> H+ + NADH + Pyruvate in the cytosol. D-Lactate Dehydrogenase (EC 1.1.1.28), no gene assigned. Rhea 16372; KEGG R00704; MetaNetX MNXR101037.
- 2-Oxobutanoate + H+ + Pyruvate => (S)-2-Aceto-2-hydroxybutanoate + CO2 in the cytosol. 2-aceto-2-hydroxybutanoate synthase (EC 2.2.1.6), encoded by WP_002872018.1. MetaNetX MNXR76182.
- Acetyl-CoA + CO2 + Reduced ferredoxin <=> CoA + Oxidized ferredoxin + H+ + Pyruvate in the cytosol. Pyruvate-flavodoxin oxidoreductase (EC 1.2.7.-) (EC 1.2.7.1), encoded by WP_002851382.1 or CJE28_RS06920. MetaNetX MNXR84837.
- 2 Ferricytochrome c + L-lactate => 2 Ferrocytochrome C + 2 H+ + Pyruvate in the cytosol. L-Lactate dehydrogenase, irreversible, encoded by CJE28_RS03490 or WP_002899812.1.
- L-lactate + Ubiquinone-8 => Pyruvate + Ubiquinol-8 in the cytosol. L-Lactate dehydrogenase (ubiquinone) (EC 1.1.2.3), encoded by CJE28_RS03490 or WP_002899812.1. MetaNetX MNXR55668.
- L-lactate + Menaquinone 8 => Menaquinol 8 + Pyruvate in the cytosol. L-Lactate dehydrogenase (menaquinone) (EC 1.1.2.3), encoded by WP_002899812.1 or CJE28_RS03490. MetaNetX MNXR69304.
- L-malate + NADP+ => CO2 + NADPH + Pyruvate in the cytosol. Malic Enzyme (NADP) (EC 1.1.1.40), encoded by CJE28_RS02025. Rhea 18256; KEGG R00216; MetaNetX MNXR101443.
- CO2 + H2O + Phosphoenolpyruvate => H+ + Oxaloacetate + phosphate in the cytosol. phosphoenolpyruvate carboxylase (EC 4.1.1.31), encoded by CJE28_RS08895.